Peptidoglycan biosynthesis in Thiocystis violascens (strain ATCC 17096 / DSM 198 / 6111)
Subsystem of Path2Models BMID000000142842, a genome-scale metabolic model of Thiocystis violascens (strain ATCC 17096 / DSM 198 / 6111). It holds 14 reactions and 10 genes.
The model assigns no subsystems; reactions are grouped by the KEGG pathway of their KEGG reaction, so a group may be only a fragment of its pathway. Arrows are two-way because the pipeline did not curate directions.

1. UDP-N-acetylmuramoyl-L-alanyl-D-glutamyl-meso-2,6-diaminoheptanedioate:D-alanyl-D-alanine ligase(ADP-forming), EC 6.3.2.10, 6.3.2.15
   H(+) + UDP-N-acetylmuramoyl-L-alanyl-D-glutamyl-6-carboxy-L-lysyl-D-alanyl-D-alanine + ADP + phosphate <-> UDP-N-acetylmuramoyl-L-alanyl-D-gamma-glutamyl-meso-2,6-diaminoheptanedioate(4-) + ATP + D-alanyl-D-alanine  (intracellular)
   Genes: Thivi_2323

2. D-alanine:D-alanine ligase (ADP-forming), EC 6.3.2.4
   H(+) + D-alanyl-D-alanine + ADP + phosphate <-> 2 D-alanine zwitterion + ATP  (intracellular)
   Genes: Thivi_2316

3. UDP-N-acetylmuramoyl-L-alanyl-D-glutamyl-L-lysine:alanyl-D-alanine ligase (ADP-forming), EC 6.3.2.10
   H(+) + ADP + UDP-N-acetyl-alpha-D-muramoyl-L-alanyl-gamma-D-glutamyl-L-lysyl-D-alanyl-D-alanine + phosphate <-> ATP + D-alanyl-D-alanine + UDP-N-acetylmuramoyl-L-alanyl-D-gamma-glutamyl-L-lysine(3-)  (intracellular)
   Genes: Thivi_2323

4. UDP-N-acetylmuramoyl-L-alanyl-D-glutamate:(L)-meso-2,6-diaminoheptanedioate gamma-ligase (ADP-forming), EC 6.3.2.13
   H(+) + UDP-N-acetylmuramoyl-L-alanyl-D-gamma-glutamyl-meso-2,6-diaminoheptanedioate(4-) + ADP + phosphate <-> ATP + meso-2,6-diaminopimelic acid dizwitterion + UDP-N-acetylmuramoyl-L-alanyl-D-glutamate(4-)  (intracellular)
   Genes: Thivi_3779

5. UDP-N-acetylmuramoyl-L-alanine:D-glutamate ligase(ADP-forming), EC 6.3.2.9
   H(+) + ADP + phosphate + UDP-N-acetylmuramoyl-L-alanyl-D-glutamate(4-) <-> UDP-N-acetylmuramoyl-L-alaninate(3-) + ATP + D-glutamate  (intracellular)
   Genes: Thivi_2321

6. UDP-N-acetylmuramate:L-alanine ligase (ADP-forming), EC 6.3.2.8
   H(+) + UDP-N-acetylmuramoyl-L-alaninate(3-) + ADP + phosphate <-> ATP + L-alanine zwitterion + UDP-N-acetyl-alpha-D-muramate  (intracellular)
   Genes: Thivi_2318

7. UDP-N-acetylmuramate:NADP+ oxidoreductase, EC 1.1.1.158
   H(+) + NADH(2-) + UDP-N-acetyl-3-O-(1-carboxylatovinyl)-alpha-D-glucosamine <-> UDP-N-acetyl-alpha-D-muramate + NAD(+)  (intracellular)
   Genes: Thivi_2317

8. UDP-N-acetylmuramate:NADP+ oxidoreductase, EC 1.1.1.158
   H(+) + UDP-N-acetyl-3-O-(1-carboxylatovinyl)-alpha-D-glucosamine + NADPH <-> NADP(+) + UDP-N-acetyl-alpha-D-muramate  (intracellular)
   Genes: Thivi_2317

9. undecaprenyl-diphosphate phosphohydrolase, EC 3.6.1.27
   H2O + Undecaprenyl diphosphate <-> H(+) + ditrans,octacis-undecaprenyl phosphate + phosphate  (intracellular)
   Genes: Thivi_1364

10. UDPMurAc(oyl-L-Ala-D-gamma-Glu-L-Lys-D-Ala-D-Ala):undecaprenyl-phosphate phospho-N-acetylmuramoyl-pentapeptide-transferase, EC 2.7.8.13
   undecaprenyldiphosphonato-N-acetylmuramoyl-L-alanyl-D-gamma-glutamyl-L-lysyl-D-alanyl-D-alanine + UMP(2-) <-> UDP-N-acetyl-alpha-D-muramoyl-L-alanyl-gamma-D-glutamyl-L-lysyl-D-alanyl-D-alanine + ditrans,octacis-undecaprenyl phosphate  (intracellular)
   Genes: Thivi_2322

11. UDP-N-acetylmuramoyl-L-alanyl-gamma-D-glutamyl-meso-2,6-diaminopimeloyl-D-alanyl-D-alanine:undecaprenyl-phosphate phospho-N-acetylmuramoyl-pentapeptide-transferase, EC 2.7.8.13
   UDP-N-acetylmuramoyl-L-alanyl-D-glutamyl-6-carboxy-L-lysyl-D-alanyl-D-alanine + ditrans,octacis-undecaprenyl phosphate <-> N-acetylmuramoyl-L-alanyl-D-glutamyl-meso-2,6-diaminopimelyl-D-alanyl-D-alanine-diphosphoundecaprenol + UMP(2-)  (intracellular)
   Genes: Thivi_2322

12. UDP-N-acetyl-D-glucosamine:undecaprenyl-diphospho-N-acetylmuramoyl-L-alanyl-gamma-D-glutamyl-meso-2,6-diaminopimeloyl-D-alanyl-D-alanine 4-beta-N-acetylglucosaminlytransferase, EC 2.4.1.227
   H(+) + N-acetylmuramoyl-L-alanyl-D-glutamyl-meso-2,6-diaminopimelyl-D-alanyl-D-alanine-diphosphoundecaprenyl-N-acetylglucosamine + UDP <-> N-acetylmuramoyl-L-alanyl-D-glutamyl-meso-2,6-diaminopimelyl-D-alanyl-D-alanine-diphosphoundecaprenol + UDP-N-acetyl-alpha-D-glucosamine(2-)  (intracellular)
   Genes: Thivi_2319

13. Phosphoenolpyruvate:UDP-N-acetyl-D-glucosamine 1-carboxyvinyl-transferase, EC 2.5.1.7
   UDP-N-acetyl-alpha-D-glucosamine(2-) + phosphoenolpyruvate <-> UDP-N-acetyl-3-O-(1-carboxylatovinyl)-alpha-D-glucosamine + phosphate  (intracellular)
   Genes: Thivi_3229

14. UDP-N-acetyl-D-glucosamine:N-acetyl-alpha-D-muramyl(oyl-L-Ala-gamma-D-Glu-L-Lys-D-Ala-D-Ala)-diphosphoundecaprenol 4-beta-N-acetylglucosaminlytransferase, EC 2.4.1.227
   H(+) + undecaprenyldiphosphonato-N-acetyl-(N-acetylglucosaminyl)muramoyl-L-alanyl-gamma-D-glutamyl-L-lysyl-D-alanyl-D-alanine + UDP <-> undecaprenyldiphosphonato-N-acetylmuramoyl-L-alanyl-D-gamma-glutamyl-L-lysyl-D-alanyl-D-alanine + UDP-N-acetyl-alpha-D-glucosamine(2-)  (intracellular)
   Genes: Thivi_2319

Genes: Thivi_2323, Thivi_3779, Thivi_2318, Thivi_2321, Thivi_2316, Thivi_3229, Thivi_2317, Thivi_1364, Thivi_2319, Thivi_2322